One subsystem of Path2Models BMID000000142676, a genome-scale metabolic model of Thermus oshimai JL-2: 27 reactions and 27 genes.
The model assigns no subsystems; reactions are grouped by the KEGG pathway of their KEGG reaction, so a group may be only a fragment of its pathway. Arrows are two-way because the pipeline did not curate directions.

1. 3-Phospho-D-glycerate:NAD+ 2-oxidoreductase, EC 1.1.1.95
   H(+) + NADH(2-) + 3-phospho-hydroxypyruvate <=> 3-phospho-D-glycerate + NAD(+)  (intracellular)
   Genes: serA [Theos_0959]
   KEGG R01513

2. 2-Phospho-D-glycerate 2,3-phosphomutase, EC 5.4.2.1, 5.4.2.4
   3-phospho-D-glycerate <=> 2-phospho-D-glycerate  (intracellular)
   Genes: THEOS_RS08700 [Theos_1756] or THEOS_RS09780 [Theos_1974] or THEOS_RS09950 [Theos_2008] or THEOS_RS11475 [Theos_2314] or THEOS_RS12155 [Theos_2452]
   KEGG R01518

3. L-threonine:NAD+ oxidoreductase, EC 1.1.1.103
   2 H(+) + NADH(2-) + L-2-amino-3-oxobutanoate <=> L-threonine zwitterion + NAD(+)  (intracellular)
   Genes: tdh [Theos_0796]
   KEGG R01465

4. L-Homoserine:NAD+ oxidoreductase, EC 1.1.1.3
   H(+) + NADH(2-) + L-aspartate 4-semialdehyde <=> L-homoserine zwitterion + NAD(+)  (intracellular)
   Genes: THEOS_RS09005 [Theos_1819]
   KEGG R01773

5. ATP:L-homoserine O-phosphotransferase, EC 2.7.1.39
   H(+) + O-phosphonato-L-homoserine(2-) + ADP <=> ATP + L-homoserine zwitterion  (intracellular)
   Genes: thrB [Theos_1597]
   KEGG R01771

6. L-homoserine:NADP+ oxidoreductase, EC 1.1.1.3
   H(+) + L-aspartate 4-semialdehyde + NADPH <=> L-homoserine zwitterion + NADP(+)  (intracellular)
   Genes: THEOS_RS09005 [Theos_1819]
   KEGG R01775

7. L-Aspartate-4-semialdehyde:NADP+ oxidoreductase (phosphorylating), EC 1.2.1.11
   H(+) + 4-phosphonato-L-aspartic acid(2-) + NADPH <=> L-aspartate 4-semialdehyde + NADP(+) + phosphate  (intracellular)
   Genes: THEOS_RS03815 [Theos_0771]
   KEGG R02291

8. D-Glycerate:NADP+ 2-oxidoreductase, EC 1.1.1.79, 1.1.1.81, 1.1.1.92
   H(+) + 3-hydroxypyruvate + NADPH <=> D-glycerate + NADP(+)  (intracellular)
   Genes: THEOS_RS08940 [Theos_1806]
   KEGG R01392

9. D-Glycerate:NAD+ 2-oxidoreductase, EC 1.1.1.26, 1.1.1.29, 1.1.1.79, 1.1.1.81
   H(+) + NADH(2-) + 3-hydroxypyruvate <=> D-glycerate + NAD(+)  (intracellular)
   Genes: THEOS_RS08940 [Theos_1806]
   KEGG R01388

10. dihydrolipoylprotein:NAD+ oxidoreductase, EC 1.8.1.4
   H(+) + NADH(2-) + lipoylprotein <=> dihydrolipoylprotein + NAD(+)  (intracellular)
   Genes: lpdA [Theos_0131] or lpdA [Theos_2095]
   KEGG R03815

11. S-aminomethyldihydrolipoylprotein:(6S)-tetrahydrofolate aminomethyltransferase (ammonia-forming), EC 2.1.2.10
   NH4(+) + dihydrolipoylprotein + (6R)-5,10-methylenetetrahydrofolate <=> (6S)-5,6,7,8-tetrahydrofolate + S(8)-aminomethyldihydrolipoylprotein  (intracellular)
   Genes: gcvT [Theos_0744] or glyA [Theos_0332]
   KEGG R04125

12. glycine:lipoylprotein oxidoreductase (decarboxylating and acceptor-aminomethylating), EC 1.4.4.2
   CO(2) + S(8)-aminomethyldihydrolipoylprotein <=> glycine + lipoylprotein  (intracellular)
   Genes: gcvPA [Theos_0746] or gcvPB [Theos_0747]
   KEGG R03425

13. L-Serine:glyoxylate aminotransferase, EC 2.6.1.45
   L-serine + glyoxylate <=> glycine + 3-hydroxypyruvate  (intracellular)
   Genes: THEOS_RS10270 [Theos_2072] or glyA [Theos_0332]
   KEGG R00588

14. sarcosine:oxygen oxidoreductase (demethylating), EC 1.5.3.1
   H2O + sarcosine + dioxygen <=> hydrogen peroxide + glycine + formaldehyde  (intracellular)
   Genes: THEOS_RS04965 [Theos_0995]
   KEGG R00610

15. sarcosine:electron-transfer flavoprotein oxidoreductase (demethylating), EC 1.5.8.3
   H2O + Electron-transferring flavoprotein + sarcosine <=> a reduced electron-transfer flavoprotein + glycine + formaldehyde  (intracellular)
   Genes: THEOS_RS04965 [Theos_0995]
   KEGG R00611

16. 5,10-Methylenetetrahydrofolate:glycine hydroxymethyltransferase, EC 2.1.2.1
   (6R)-5,10-methylenetetrahydrofolate + H2O + glycine <=> L-serine + (6S)-5,6,7,8-tetrahydrofolate  (intracellular)
   Genes: glyA [Theos_0332] or gcvT [Theos_0744]
   KEGG R00945

17. L-Serine:pyruvate aminotransferase, EC 2.6.1.51
   pyruvate + L-serine <=> L-alanine zwitterion + 3-hydroxypyruvate  (intracellular)
   Genes: THEOS_RS10270 [Theos_2072]
   KEGG R00585

18. L-serine ammonia-lyase, EC 4.2.1.13, 4.3.1.15, 4.3.1.17, 4.3.1.19
   NH4(+) + pyruvate <=> L-serine  (intracellular)
   Genes: sdaAA [Theos_0906] or sdaAB [Theos_1411] or THEOS_RS01250 [Theos_0249]
   KEGG R00220

19. L-serine hydro-lyase [adding 1-C-(indol-3-yl)glycerol 3-phosphate; L-tryptophan and glyceraldehyde-3-phosphate-forming], EC 4.2.1.20
   H2O + D-glyceraldehyde 3-phosphate + L-tryptophan zwitterion <=> L-serine + (1S,2R)-1-C-(indol-3-yl)glycerol 3-phosphate(2-)  (intracellular)
   Genes: trpB [Theos_0617] or trpA [Theos_0618]
   KEGG R02722

20. Acetyl-CoA:glycine C-acetyltransferase, EC 2.3.1.29, 2.3.1.37
   H(+) + CoA + L-2-amino-3-oxobutanoate <=> acetyl-CoA(4-) + glycine  (intracellular)
   Genes: THEOS_RS07780 [Theos_1568]
   KEGG R00371

21. Glycine:2-oxoglutarate aminotransferase, EC 2.6.1.4, 2.6.1.44
   2-oxoglutarate + glycine <=> glyoxylate + L-glutamate  (intracellular)
   Genes: THEOS_RS10270 [Theos_2072]
   KEGG R00372

22. Glycine:ferricytochrome-c oxidoreductase (deaminating), EC 1.4.2.1
   H2O + 2 ferricytochrome c + glycine <=> 2 H(+) + NH4(+) + 2 ferrocytochrome c + glyoxylate  (intracellular)
   Genes: THEOS_RS10270 [Theos_2072]
   KEGG R00364

23. glycine:oxygen oxidoreductase (deaminating), EC 1.4.3.19, 1.4.3.3
   H2O + glycine + dioxygen <=> NH4(+) + hydrogen peroxide + glyoxylate  (intracellular)
   Genes: THEOS_RS10270 [Theos_2072]
   KEGG R00366

24. L-threonine ammonia-lyase (2-oxobutanoate-forming), EC 4.3.1.19
   NH4(+) + 2-oxobutanoate <=> L-threonine zwitterion  (intracellular)
   Genes: THEOS_RS01250 [Theos_0249]
   KEGG R00996

25. O-phospho-L-homoserine phosphate-lyase (adding water;L-threonine-forming), EC 4.2.3.1, 4.2.99.2
   O-phosphonato-L-homoserine(2-) + H2O <=> L-threonine zwitterion + phosphate  (intracellular)
   Genes: thrC [Theos_1818]
   KEGG R01466

26. ATP:L-aspartate 4-phosphotransferase, EC 2.7.2.4
   ATP + L-aspartate(1-) <=> 4-phosphonato-L-aspartic acid(2-) + ADP  (intracellular)
   Genes: THEOS_RS03770 [Theos_0762]
   KEGG R00480

27. Trimethylaminoacetate:L-homosysteine S-methyltransferase, EC 2.1.1.5
   homocysteine zwitterion + betaine <=> N,N-dimethylglycine zwitterion + L-methionine zwitterion  (intracellular)
   Genes: metH [Theos_1344]
   KEGG R02821

Genes: THEOS_RS08700, THEOS_RS09780, THEOS_RS09950, THEOS_RS11475, THEOS_RS12155, THEOS_RS10270, glyA, serA, THEOS_RS03770, THEOS_RS04965, gcvT, THEOS_RS01250, thrC, tdh, THEOS_RS07780, THEOS_RS03815, sdaAA, sdaAB, thrB, gcvPA, gcvPB, THEOS_RS09005, THEOS_RS08940, lpdA, trpB, trpA, metH

Subsystem: Glycine, serine and threonine metabolism